Cardiolipin Biosynthesis CL(a-13:0/i-24:0/i-15:0/i-20:0) (SMP0048975, PW049883)

Organism: Homo sapiens
Category: Disease

Steps
1. NADH + Dihydroxyacetone phosphate + Hydrogen Ion => NAD + Glycerol 3-phosphate; enzyme: Glycerol-3-phosphate dehydrogenase [NAD(+)], cytoplasmic (GPD1)
2. Anteisotridecanoyl-CoA + Glycerol 3-phosphate => Coenzyme A + LPA(a-13:0/0:0); enzyme: Glycerol-3-phosphate acyltransferase 1, mitochondrial (GPAM)
3. Isotetracosanoyl-CoA + LPA(a-13:0/0:0) => Coenzyme A + PA(a-13:0/i-24:0); enzyme: 1-acyl-sn-glycerol-3-phosphate acyltransferase epsilon (AGPAT5)
4. PA(a-13:0/i-24:0) + Cytidine triphosphate => CDP-DG(a-13:0/i-24:0) + Pyrophosphate; enzyme: Phosphatidate cytidylyltransferase 2 (CDS2); EC 2.7.7.41
5. CDP-DG(a-13:0/i-24:0) + Glycerol 3-phosphate => Cytidine monophosphate + PGP(a-13:0/i-24:0); enzyme: CDP-diacylglycerol--glycerol-3-phosphate 3-phosphatidyltransferase, mitochondrial (PGS1); EC 2.7.8.5
6. Water + PGP(a-13:0/i-24:0) => PG(a-13:0/i-24:0) + Phosphate; enzyme: Phosphatidylglycerophosphatase and protein-tyrosine phosphatase 1 (PTPMT1)
7. CDP-DG(i-15:0/i-20:0) + PG(a-13:0/i-24:0) => Cytidine monophosphate + CL(a-13:0/i-24:0/i-15:0/i-20:0); enzyme: Cardiolipin synthase (CRLS1)

Linked pathways
Glycolysis via Dihydroxyacetone phosphate

Proteins
Phosphatidate cytidylyltransferase 2 (CDS2, O95674); Cardiolipin synthase (CRLS1, Q9UJA2); CDP-diacylglycerol--glycerol-3-phosphate 3-phosphatidyltransferase, mitochondrial (PGS1, Q32NB8); Glycerol-3-phosphate acyltransferase 1, mitochondrial (GPAM, Q9HCL2); Glycerol-3-phosphate dehydrogenase [NAD(+)], cytoplasmic (GPD1, P21695); Phosphatidylglycerophosphatase and protein-tyrosine phosphatase 1 (PTPMT1, Q8WUK0); 1-acyl-sn-glycerol-3-phosphate acyltransferase epsilon (AGPAT5, Q9NUQ2)

Metabolites
Anteisotridecanoyl-CoA; CDP-DG(a-13:0/i-24:0); CDP-DG(i-15:0/i-20:0); CL(a-13:0/i-24:0/i-15:0/i-20:0); Coenzyme A; Cytidine monophosphate; Cytidine triphosphate; Dihydroxyacetone phosphate; Glycerol 3-phosphate; Hydrogen Ion; Isotetracosanoyl-CoA; LPA(a-13:0/0:0); NAD; NADH; PA(a-13:0/i-24:0); PG(a-13:0/i-24:0); PGP(a-13:0/i-24:0); Phosphate; Pyrophosphate; Water

Summary
Cardiolipin (CL) is an important component of the inner mitochondrial membrane where it constitutes about 20% of the total lipid composition. It is essential for the optimal function of numerous enzymes that are involved in mitochondrial energy metabolism. (Wikipedia) Cardiolipin biosynthesis occurs mainly in the mitochondria, but there also exists an alternative synthesis route for CDP-diacylglycerol that takes place in the endoplasmic reticulum. This second route may supplement this pathway. All membrane-localized enzymes are coloured dark green in the image. First, dihydroxyacetone phosphate (or glycerone phosphate) from glycolysis is used by the cytosolic enzyme glycerol-3-phosphate dehydrogenase [NAD(+)] to synthesize sn-glycerol 3-phosphate. Second, the mitochondrial outer membrane enzyme glycerol-3-phosphate acyltransferase esterifies an acyl-group to the sn-1 position of sn-glycerol 3-phosphate to form 1-acyl-sn-glycerol 3-phosphate (lysophosphatidic acid or LPA). Third, the enzyme 1-acyl-sn-glycerol-3-phosphate acyltransferase converts LPA into phosphatidic acid (PA or 1,2-diacyl-sn-glycerol 3-phosphate) by esterifying an acyl-group to the sn-2 position of the glycerol backbone. PA is then transferred to the inner mitochondrial membrane to continue cardiolipin synthesis. Fourth, magnesium-dependent phosphatidate cytidylyltransferase catalyzes the conversion of PA into CDP-diacylglycerol. Fifth, CDP-diacylglycerol--glycerol-3-phosphate 3-phosphatidyltransferase synthesizes phosphatidylglycerophosphate (PGP). Sixth, phosphatidylglycerophosphatase and protein-tyrosine phosphatase dephosphorylates PGP to form phosphatidylglycerol (PG). Last, cardiolipin synthase catalyzes the synthesis of cardiolipin by transferring a phosphatidyl group from a second CDP-diacylglycerol to PG. It requires a divalent metal cation cofactor. Newly synthesized cardiolipins undergo remodeling, a process carried out by the enzyme tafazzin. A mutated tafazzin gene disrupts this post-synthetic remodeling and causes Barth syndrome (BTHS), an X-linked human disease (PMID: 16973164). BTHS patients seem to lack acyl specificity and consequently, many potential cardiolipin species can exist (PMID: 16226238).

References
PMID 16678169, PMID 21173190, PMID 22409430, PMID 18238778, PMID 16460752, PMID 24549054, PMID 7772607, PMID 14702039, PMID 17974005